Pathway: Acarbose and validamycin biosynthesis - Escherichia coli O104:H4 2009EL-2050 (EAEC)
KEGG pathway esm00525
Organism: Escherichia coli O104:H4 2009EL-2050 (EAEC) (Prokaryotes > Bacteria > Enterobacteria > Escherichia)
Genes are placed on KEGG's reference pathway by orthology. The organism may not use every step.
Class: Metabolism > Biosynthesis of other secondary metabolites

[Reactions]
- D-Glucose 1-phosphate => dTDP-glucose. dTTP + D-Glucose 1-phosphate <=> Diphosphate + dTDP-glucose (R02328, EC 2.7.7.24). Catalysed by glucose-1-phosphate thymidylyltransferase: O3M_24840.
- dTDP-glucose => dTDP-4-oxo-6-deoxy-D-glucose. dTDP-glucose <=> dTDP-4-oxo-6-deoxy-D-glucose + H2O (R06513, EC 4.2.1.46). Catalysed by dTDP-glucose 4,6-dehydratase: O3M_24845.

[Compounds on the reference map, across all species]
D-Glucose 1-phosphate; dTDP-glucose; dTDP-4-amino-4,6-dideoxy-D-glucose; Acarbose; dTDP-4-oxo-6-deoxy-D-glucose; Validamycin A; 2-epi-5-epi-Valiolone; 2-epi-5-epi-Valiolone 7-phosphate; 5-epi-Valiolone 7-phosphate; 5-epi-Valiolone; 2-Keto-5-epi-valiolone; Valienone; Valienone 7-phosphate; Salbostatin; Cetoniacytone A; Validoxylamine A; alpha-D-Sedoheptulopyranose 7-phosphate; Acarbose 7IV-phosphate; 5-epi-Valiolol 7-phosphate; 1-epi-Valienol 7-phosphate; 1,7-Diphospho-1-epi-valienol; NDP-1-epi-valienol 7-phosphate; dTDP-acarviose-7-phosphate; 1-epi-Valienol 1-phosphate; NDP-1-epi-valienol; Salbostatin 6'-phosphate; Validamine 7-phosphate; Validone 7-phosphate; Validoxylamine A 7'-phosphate; 2-Amino-5-epi-valiolone; 2-Aminovalienone; Cetoniacytone B; Validamycin B; Valienol 1-phosphate; GDP-valienol; Valienol 7-phosphate

[Related pathways]
- Pentose phosphate pathway; Amino sugar and nucleotide sugar metabolism
